One subsystem of bin_45 (hariszaf/microbetag), a genome-scale metabolic model of an organism or community that the file does not name: 8 reactions and 7 genes.
The model file names no subsystems; reactions are grouped by the subsystem or pathway that their identifiers have in BiGG, VMH, KEGG or MetaCyc, so a group may be only a fragment of its pathway.

- 6-phospho-D-glucono-1-5-lactone + H2O → H+ + 6-Phospho-D-gluconate in the cytosol. 6-Phospho-D-glucono-1,5-lactone lactonohydrolase (EC 3.1.1.31), encoded by bin_45.peg.110.
- NADP + 6-Phospho-D-gluconate → NADPH + CO2 + D-Ribulose5-phosphate in the cytosol. 6-Phospho-D-gluconate:NADP+ 2-oxidoreductase (decarboxylating) (EC 1.1.1.351, 1.1.1.44), encoded by bin_45.peg.597.
- ribose-5-phosphate ⇌ D-Ribulose5-phosphate in the cytosol. D-ribose-5-phosphate aldose-ketose-isomerase (EC 5.3.1.6), encoded by bin_45.peg.301.
- D-Ribulose5-phosphate ⇌ D-Xylulose5-phosphate in the cytosol. D-Ribulose-5-phosphate 3-epimerase (EC 5.1.3.1), encoded by bin_45.peg.302.
- Phosphate + D-Xylulose5-phosphate → H2O + Glyceraldehyde3-phosphate + Acetylphosphate in the cytosol. D-Xylulose 5-phosphate D-glyceraldehyde-3-phosphate-lyase (adding phosphate; acetyl-phosphate-forming) (EC 4.1.2.22, 4.1.2.9), encoded by bin_45.peg.443.
- Sedoheptulose7-phosphate + Glyceraldehyde3-phosphate ⇌ ribose-5-phosphate + D-Xylulose5-phosphate in the cytosol. Sedoheptulose-7-phosphate:D-glyceraldehyde-3-phosphate glycolaldehyde transferase (EC 2.2.1.1), encoded by bin_45.peg.304 or bin_45.peg.303.
- ATP + ribose-5-phosphate → AMP + H+ + PRPP in the cytosol. ATP:D-ribose-5-phosphate diphosphotransferase (EC 2.7.6.1), no gene assigned.
- Glyceraldehyde3-phosphate + Sedoheptulose7-phosphate → 6-O-phosphonato-beta-D-fructofuranose + D-Erythrose4-phosphate in the cytosol. TRANSALDOL-RXN (EC 2.2.1.2), no gene assigned.

Subsystem: Pentose phosphate pathway